Purine metabolism in Fusarium graminearum
Subsystem of Fusarium_graminearum_carvefungi (JorgeAEP/JorgeEspejel_MasterThesis), a genome-scale metabolic model of Fusarium graminearum. It holds 57 reactions and 35 genes.
The model file names no subsystems; reactions are grouped by the subsystem or pathway that their identifiers have in BiGG, VMH, KEGG or MetaCyc, so a group may be only a fragment of its pathway.

reaction | equation | compartment | EC | gene rule | PMID
5-phosphoribosylamine:diphosphate phospho-D-ribosyltransferase (glutamate-amidating) (2.4.2.14) | L-glutamine zwitterion + H2O + 5-O-phosphonato-alpha-D-ribofuranosyl diphosphate(5-) => L-glutamate + diphosphate(3-) + 5-phospho-beta-D-ribosylaminium(1-) | cytosol | 2.4.2.14 | XP_011323789.1 | -
ATP:sulfate adenylyltransferase (2.7.7.4) | ATP(4-) + H+ + sulfate <=> 5'-adenylyl sulfate(2-) + diphosphate(3-) | cytosol | 2.7.7.4 | XP_011319833.1 | -
APS:ATP adenylyltransferase (2.7.7.53) | 5'-adenylyl sulfate(2-) + ATP(4-) => P(1),P(4)-bis(5'-adenosyl) tetraphosphate(4-) + sulfate | cytosol | 2.7.7.53 | FGSG_12946 | -
ADP:ATP adenylyltransferase (2.7.7.53) | P(1),P(4)-bis(5'-adenosyl) tetraphosphate(4-) + phosphate => ADP(3-) + ATP(4-) + H+ | cytosol | 2.7.7.53 | FGSG_12946 | -
2'-Deoxyadenosine 5'-diphosphate:oxidized-thioredoxin 2'-oxidoreductase (1.17.4.1) | ADP(3-) + reduced thioredoxin => dADP(3-) + H2O + oxidized thioredoxin | cytosol | 1.17.4.1 | XP_011323678.1 | -
dATP:pyruvate 2-O-phosphotransferase (2.7.1.40) | dADP(3-) + H+ + phosphonatoenolpyruvate => dATP(4-) + pyruvate | cytosol | 2.7.1.40 | XP_011327304.1 | -
ATP:dADP phosphotransferase (2.7.4.6) | ATP(4-) + dADP(3-) <=> ADP(3-) + dATP(4-) | cytosol | 2.7.4.6 | XP_011324585.1 | -
ATP:ADP phosphotransferase (2.7.4.6) | ADP(3-) [cytosol] + ATP(4-) [mitochondrion] + H+ [mitochondrion] => ADP(3-) [mitochondrion] + ATP(4-) [cytosol] + H+ [mitochondrion] | several | 2.7.4.6 | XP_011324585.1 | -
ATP:AMP phosphotransferase (2.7.4.3) | AMP(2-) + ATP(4-) => 2 ADP(3-) | cytosol | 2.7.4.3 | XP_011325672.1 | -
ATP:GDP phosphotransferase (2.7.4.6) | ATP(4-) + GDP(3-) <=> ADP(3-) + GTP(4-) | cytosol | 2.7.4.6 | XP_011324585.1 | -
ATP:dGDP phosphotransferase (2.7.4.6) | ATP(4-) + dGDP(3-) <=> ADP(3-) + dGTP(4-) | cytosol | 2.7.4.6 | XP_011324585.1 | -
ATP:IDP phosphotransferase (2.7.4.6) | ATP(4-) + IDP(3-) <=> ADP(3-) + ITP(4-) | cytosol | 2.7.4.6 | XP_011324585.1 | -
ADP phosphohydrolase (3.6.1.5) | ADP(3-) + H2O => AMP(2-) + H+ + phosphate | cytosol | 3.6.1.5 | FGSG_04270 | -
AMP aminohydrolase (3.5.4.6|3.5.4.17) | AMP(2-) + H+ + H2O => ammonium + IMP(2-) | cytosol | 3.5.4.6, 3.5.4.17 | FGSG_01371 | -
IMP:NAD+ oxidoreductase (1.1.1.205) | H2O + IMP(2-) + NAD(1-) => H+ + NADH(2-) + 5'-xanthylate(2-) | cytosol | 1.1.1.205 | XP_011316588.1 | -
xanthosine 5'-phosphate phosphohydrolase (3.1.3.5) | H2O + 5'-xanthylate(2-) => phosphate + xanthosine | cytosol | 3.1.3.5 | FGSG_04235 | -
Xanthosine-5'-phosphate:ammonia ligase (AMP-forming) (6.3.5.2) | ATP(4-) + ammonium + 5'-xanthylate(2-) => AMP(2-) + GMP(2-) + 2 H+ + diphosphate(3-) | cytosol | 6.3.5.2 | XP_011319327.1 | -
N6-(1.2-dicarboxyethyl)AMP AMP-lyase (fumarate-forming) (4.3.2.2) | N(6)-(1,2-dicarboxylatoethyl)-AMP(4-) <=> AMP(2-) + fumarate(2-) | cytosol | 4.3.2.2 | XP_011328594.1 | -
1-(5'-Phosphoribosyl)-5-amino-4-(N-succinocarboxamide)-imidazole AMP-lyase (4.3.2.2) | (S)-2-[5-Amino-1-(5-phospho-D-ribosyl)imidazole-4-carboxamido]succinate <=> 5-amino-1-(5-phospho-D-ribosyl)imidazole-4-carboxamide(2-) + fumarate(2-) | cytosol | 4.3.2.2 | XP_011328594.1 | -
10-Formyltetrahydrofolate:5'-phosphoribosyl-5-amino-4-imidazolecarboxamide formyltransferase (2.1.2.3) | 10-formyltetrahydrofolate(2-) + 5-amino-1-(5-phospho-D-ribosyl)imidazole-4-carboxamide(2-) <=> 5-formamido-1-(5-phospho-D-ribosyl)imidazole-4-carboxamide(2-) + (6S)-5,6,7,8-tetrahydrofolate | cytosol | 2.1.2.3 | XP_011316711.1 | -
IMP 1,2-hydrolase (decyclizing) (2.1.2.3|3.5.4.10) | 5-formamido-1-(5-phospho-D-ribosyl)imidazole-4-carboxamide(2-) <=> H2O + IMP(2-) | cytosol | 3.5.4.10 | XP_011316711.1 | -
inosine 5'-monophosphate phosphohydrolase (3.1.3.5) | H2O + IMP(2-) => inosine + phosphate | cytosol | 3.1.3.5, 3.1.3.99 | FGSG_04235 | -
IMP:L-aspartate ligase (GDP-forming) (6.3.4.4) | L-aspartate + GTP(4-) + IMP(2-) => N(6)-(1,2-dicarboxylatoethyl)-AMP(4-) + GDP(3-) + 2 H+ + phosphate | cytosol | 6.3.4.4 | FGSG_05187 | -
2'-Deoxyguanosine 5'-diphosphate:oxidized-thioredoxin 2'-oxidoreductase (1.17.4.1) | GDP(3-) + reduced thioredoxin => dGDP(3-) + H2O + oxidized thioredoxin | cytosol | 1.17.4.1 | XP_011323678.1 | -
dGTP:pyruvate 2-O-phosphotransferase (2.7.1.40) | dGDP(3-) + H+ + phosphonatoenolpyruvate => dGTP(4-) + pyruvate | cytosol | 2.7.1.40 | XP_011327304.1 | -
GDP phosphohydrolase (3.6.1.5|3.6.1.6|3.6.1.42) | dGDP(3-) + H2O => dGMP(2-) + H+ + phosphate | cytosol | 3.6.1.5, 3.6.1.6, 3.6.1.42 | FGSG_04270 | -
ATP:dGMP phosphotransferase (2.7.4.8|2.7.4.12) | ATP(4-) + dGMP(2-) => ADP(3-) + dGDP(3-) | cytosol | 2.7.4.8, 2.7.4.12 | FGSG_05424 | -
GTP:pyruvate 2-O-phosphotransferase (2.7.1.40) | GDP(3-) + H+ + phosphonatoenolpyruvate => GTP(4-) + pyruvate | cytosol | 2.7.1.40 | XP_011327304.1 | -
ATP:GMP phosphotransferase (2.7.4.8) | ATP(4-) + GMP(2-) => ADP(3-) + GDP(3-) | cytosol | 2.7.4.8 | FGSG_05424 | -
Xanthosine-5'-phosphate:L-glutamine amido-ligase (AMP-forming) (6.3.5.2) | ATP(4-) + L-glutamine zwitterion + H2O + 5'-xanthylate(2-) => AMP(2-) + L-glutamate + GMP(2-) + 2 H+ + diphosphate(3-) | cytosol | 6.3.5.2 | XP_011319327.1 | -
ITP phosphohydrolase (3.6.1.5) | H2O + ITP(4-) => H+ + IDP(3-) + phosphate | cytosol | 3.6.1.5 | FGSG_04270 | -
ATP:dAMP phosphotransferase (2.7.4.3|2.7.4.11) | ATP(4-) + dAMP(2-) => ADP(3-) + dADP(3-) | cytosol | 2.7.4.3, 2.7.4.11 | XP_011325672.1 | -
1-(5-phospho-D-ribosyl)-5-amino-4-imidazolecarboxylate carboxy-lyase (4.1.1.21) | 5-amino-1-(5-phosphonato-D-ribosyl)imidazol-3-ium + ATP(4-) + CO2 + H2O => 5-amino-1-(5-phosphonato-D-ribosyl)imidazolium-4-carboxylate(2-) + ADP(3-) + 2 H+ + phosphate | cytosol | 4.1.1.21 | FGSG_10669 | -
phosphoribosylaminoimidazole carboxylase (4.1.1.21) | 5-amino-1-(5-phosphonato-D-ribosyl)imidazol-3-ium + CO2 <=> 5-amino-1-(5-phosphonato-D-ribosyl)imidazolium-4-carboxylate(2-) + H+ | cytosol | 4.1.1.21 | FGSG_10669 | -
1-(5-Phosphoribosyl)-5-amino-4-carboxyimidazole:L-aspartate ligase (ADP-forming) (6.3.2.6) | 5-amino-1-(5-phosphonato-D-ribosyl)imidazolium-4-carboxylate(2-) + L-aspartate + ATP(4-) => (S)-2-[5-Amino-1-(5-phospho-D-ribosyl)imidazole-4-carboxamido]succinate + ADP(3-) + 2 H+ + phosphate | cytosol | 6.3.2.6 | XP_011328277.1 | -
ATP diphosphate-lyase (cyclizing; 3'.5'-cyclic-AMP-forming) (4.6.1.1) | ATP(4-) => 3',5'-cyclic AMP(1-) + diphosphate(3-) | cytosol | 4.6.1.1 | XP_011317009.1 | -
adenosine 3'.5'-phosphate 5'-nucleotidohydrolase (3.1.4.17|3.1.4.53) | 3',5'-cyclic AMP(1-) + H2O => AMP(2-) + H+ | cytosol | 3.1.4.17, 3.1.4.53 | FGSG_06914 | -
phosphoribosylformylglycinamidine cyclo-ligase (6.3.3.1) | ATP(4-) + 2-formamido-N(1)-(5-phospho-D-ribosyl)acetamidine => ADP(3-) + 5-amino-1-(5-phosphonato-D-ribosyl)imidazol-3-ium + 2 H+ + phosphate | cytosol | 6.3.3.1 | XP_011318439.1 | -
5-Phospho-D-ribosylamine:glycine ligase (ADP-forming) (6.3.4.13) | ATP(4-) + glycine zwitterion + 5-phospho-beta-D-ribosylaminium(1-) => ADP(3-) + N(1)-(5-phospho-D-ribosyl)glycinamide(1-) + H+ + phosphate | cytosol | 6.3.4.13 | XP_011318439.1 | -
10-formyltetrahydrofolate:5'-phosphoribosylglycinamide formyltransferase (2.1.2.2) | 10-formyltetrahydrofolate(2-) + N(1)-(5-phospho-D-ribosyl)glycinamide(1-) => N(2)-formyl-N(1)-(5-phospho-D-ribosyl)glycinamide(2-) + H+ + (6S)-5,6,7,8-tetrahydrofolate | cytosol | 2.1.2.2 | FGSG_08429 | -
5'-Phosphoribosylformylglycinamide:L-glutamine amido-ligase (ADP-forming) (6.3.5.3) | ATP(4-) + N(2)-formyl-N(1)-(5-phospho-D-ribosyl)glycinamide(2-) + L-glutamine zwitterion + H2O => ADP(3-) + 2-formamido-N(1)-(5-phospho-D-ribosyl)acetamidine + L-glutamate + phosphate | cytosol | 6.3.5.3 | XP_011328292.1 | -
P1.P4-bis(5'-adenosyl)-tetraphosphate nucleotidebisphosphohydrolase (3.6.1.41) | P(1),P(4)-bis(5'-adenosyl) tetraphosphate(4-) + H2O => 2 ADP(3-) + 2 H+ | cytosol | 3.6.1.41, 3.6.1.29 | FGSG_09805 | -
AMP:diphosphate phospho-D-ribosyltransferase (2.4.2.7|2.4.2.8) | adenine + 5-O-phosphonato-alpha-D-ribofuranosyl diphosphate(5-) => AMP(2-) + diphosphate(3-) | cytosol | 2.4.2.7, 2.4.2.8 | XP_011316429.1 | -
GMP:diphosphate 5-phospho-D-ribosyltransferase (2.4.2.7|2.4.2.8|2.4.2.22) | guanine + 5-O-phosphonato-alpha-D-ribofuranosyl diphosphate(5-) => GMP(2-) + diphosphate(3-) | cytosol | 2.4.2.7, 2.4.2.8, 2.4.2.22 | XP_011316429.1 | -
ATP:AMP phosphotransferase (2.7.4.3) | AMP(2-) + ATP(4-) => 2 ADP(3-) | mitochondrion | 2.7.4.3 | XP_011325672.1 | -
(S)-allantoin amidohydrolase (3.5.2.5) | allantoin + H2O => allantoate + H+ | cytosol | 3.5.2.5 | XP_011325441.1 | -
Allantoate amidinohydrolase (3.5.3.4) | allantoate + H2O => (-)-ureidoglycolate + Urea | cytosol | 3.5.3.4 | XP_011324609.1 | -
(S)-ureidoglycolate urea-lyase (glyoxylate-forming) (4.3.2.3) | (-)-ureidoglycolate => glyoxylate + Urea | cytosol | 4.3.2.3 | FGSG_13714 | -
Urea amidohydrolase (3.5.1.5) | H2O + 2 H+ + Urea => CO2 + 2 ammonium | cytosol | 3.5.1.5 | XP_011319632.1 | -
Adenine aminohydrolase (3.5.4.2) | adenine + H2O + H+ => hypoxanthine + ammonium | cytosol | 3.5.4.2 | FGSG_01567 | -
Hypoxanthine:oxygen oxidoreductase (1.17.3.2) | H2O + hypoxanthine + dioxygen => hydrogen peroxide + 9H-xanthine | cytosol | 1.17.3.2 | XP_011317373.1 | -
xanthine:NAD+ oxidoreductase (1.17.1.4) | H2O + NAD(1-) + 9H-xanthine => 3 H+ + NADH(2-) + Urate C5H4N4O3 | cytosol | 1.17.1.4 | XP_011317373.1 | -
Xanthine:oxygen oxidoreductase (1.17.3.2) | H2O + dioxygen + 9H-xanthine => hydrogen peroxide + Urate C5H4N4O3 + 2 H+ | cytosol | 1.17.3.2 | XP_011317373.1 | -
IMP:diphosphate phospho-D-ribosyltransferase (2.4.2.8) | hypoxanthine + 5-O-phosphonato-alpha-D-ribofuranosyl diphosphate(5-) => IMP(2-) + diphosphate(3-) | cytosol | 2.4.2.8 | XP_011320522.1 | -
Guanine aminohydrolase (3.5.4.3) | guanine + H2O + H+ => ammonium + 9H-xanthine | cytosol | 3.5.4.3 | FGSG_02941 or FGSG_05323 | -
Adenosine aminohydrolase (3.5.4.4) | adenosine + H2O + H+ => inosine + ammonium | cytosol | 3.5.4.4 | FGSG_06422 | -
Deoxyadenosine aminohydrolase (3.5.4.4) | 2'-deoxyadenosine + H2O + H+ => 2'-deoxyinosine + ammonium | cytosol | 3.5.4.4 | FGSG_06422 | -

Genes: XP_011316588.1, XP_011317373.1, XP_011323678.1, FGSG_08429, XP_011316711.1, XP_011323789.1, XP_011316429.1, XP_011320522.1, XP_011327304.1, XP_011325672.1, XP_011324585.1, FGSG_05424, XP_011319833.1, FGSG_12946, FGSG_04235, FGSG_06914, XP_011319632.1, XP_011325441.1, XP_011324609.1, FGSG_01567, FGSG_02941, FGSG_05323, FGSG_06422, FGSG_01371, FGSG_09805, FGSG_04270, FGSG_10669, XP_011328594.1, FGSG_13714, XP_011317009.1, XP_011328277.1, XP_011318439.1, FGSG_05187, XP_011319327.1, XP_011328292.1